A KEGG organism pathway
Organism: Acidovorax sp. JMULE5 (Prokaryotes > Bacteria > Betaproteobacteria > Acidovorax)
Derived from the reference map by orthology, which does not show that the pathway is active here.
Only part of this genome's gene assignments is listed here.

Reactions
1,3,4,6-Tetrachloro-1,4-cyclohexadiene => 2,4,5-Trichloro-2,5-cyclohexadiene-1-ol. 1,3,4,6-Tetrachloro-1,4-cyclohexadiene + H2O <=> 2,4,5-Trichloro-2,5-cyclohexadiene-1-ol + Hydrochloric acid (R05369, EC 3.8.1.5). Catalysed by haloalkane dehalogenase: tadA (EXV95_02500).
2,4,5-Trichloro-2,5-cyclohexadiene-1-ol => 2,5-Dichloro-2,5-cyclohexadiene-1,4-diol. 2,4,5-Trichloro-2,5-cyclohexadiene-1-ol + H2O <=> 2,5-Dichloro-2,5-cyclohexadiene-1,4-diol + Hydrochloric acid (R05370, EC 3.8.1.5). Catalysed by haloalkane dehalogenase: tadA.
Chloroacetic acid => Glycolate. Chloroacetic acid + H2O <=> Glycolate + Hydrochloric acid (R05287, EC 3.8.1.2). Catalysed by 2-haloacid dehalogenase: EXV95_22850.
beta-1,2,3,4,5,6-Hexachlorocyclohexane => beta-2,3,4,5,6-Pentachlorocyclohexanol. beta-1,2,3,4,5,6-Hexachlorocyclohexane + H2O <=> beta-2,3,4,5,6-Pentachlorocyclohexanol + Hydrochloric acid (R07669, EC 3.8.1.5). Catalysed by haloalkane dehalogenase: tadA.
beta-2,3,4,5,6-Pentachlorocyclohexanol => beta-2,3,5,6-Tetrachloro-1,4-cyclohexanediol. beta-2,3,4,5,6-Pentachlorocyclohexanol + H2O <=> beta-2,3,5,6-Tetrachloro-1,4-cyclohexanediol + Hydrochloric acid (R07670, EC 3.8.1.5). Catalysed by haloalkane dehalogenase: tadA.

Name of this pathway: Chlorocyclohexane and chlorobenzene degradation - Acidovorax sp. JMULE5
KEGG pathway aciv00361
Class: Metabolism > Xenobiotics biodegradation and metabolism
